Gut microbiome atlas model msp_0329: Reactions with no subsystem (part 2 of 3)
Organism: Clostridium butyricum (metagenomic species pangenome msp_0329)
547 reactions.

- ATP + 1,2-Diacyl-sn-glycerol dihexadec-9-enoyl -> ADP + 1,2-dihexadec-9-enoyl-sn-glycerol 3-phosphate in the cytosol. diacylglycerol kinase (n-C16:1) (EC 2.7.1.107), no gene assigned.
- H2O + 1-hexadec-9-enoyl-sn-glycerol 3-phosphate -> H+ + Glycerol-3-phosphate + hexadecenoate in the cytosol. Lysophospholipase L1 (2-acylglycerophosphotidate, n-C16:1) (periplasm) (EC 3.1.1.5), no gene assigned.
- Glycerol-3-phosphate + Octadecanoyl-ACP -> ACP + 1-octadecanoyl-sn-glycerol 3-phosphate in the cytosol. glycerol-3-phosphate acyltransferase (C18:0) (EC 2.3.1.15), no gene assigned.
- Octadecanoyl-ACP + 1-octadecanoyl-sn-glycerol 3-phosphate -> ACP + 1,2-dioctadecanoyl-sn-glycerol 3-phosphate in the cytosol. 1-octadecanoyl-sn-glycerol 3-phosphate O-acyltransferase (n-C18:0) (EC 2.3.1.51), no gene assigned.
- H2O + 1,2-dioctadecanoyl-sn-glycerol 3-phosphate -> Phosphate + H+ + 1,2-Diacyl-sn-glycerol dioctadecanoyl in the cytosol. Phosphatidate phosphatase (n-C18:0) (EC 3.1.3.4), no gene assigned.
- ATP + 1,2-Diacyl-sn-glycerol dioctadecanoyl -> ADP + 1,2-dioctadecanoyl-sn-glycerol 3-phosphate in the cytosol. diacylglycerol kinase (n-C18:0) (EC 2.7.1.107), no gene assigned.
- H2O + 1-octadecanoyl-sn-glycerol 3-phosphate -> H+ + Glycerol-3-phosphate + ocdca in the cytosol. Lysophospholipase L1 (2-acylglycerophosphotidate, n-C18:0) (periplasm) (EC 3.1.1.5), no gene assigned.
- Glycerol-3-phosphate + Palmitoyl-CoA -> CoA + 1-hexadecanoyl-sn-glycerol 3-phosphate in the cytosol. palmitoyl-glycerol-3-phosphate O-acyltransferase (EC 2.3.1.15), no gene assigned.
- Palmitoyl-CoA + 1-hexadecanoyl-sn-glycerol 3-phosphate -> CoA + 1,2-dihexadecanoyl-sn-glycerol 3-phosphate in the cytosol. palmitoyl-1-acylglycerol-3-phosphate O-acyltransferase (EC 2.3.1.51), no gene assigned.
- Glycerol-3-phosphate + fa11coa -> CoA + 1-isoheptadecanoyl-sn-glycerol 3-phosphate in the cytosol. isoheptadecanoyl-glycerol-3-phosphate O-acyltransferase (EC 2.3.1.15), no gene assigned.
- fa11coa + 1-isoheptadecanoyl-sn-glycerol 3-phosphate -> CoA + 1,2-diisoheptadecanoyl-sn-glycerol 3-phosphate in the cytosol. isoheptadecanoyl-1-acylglycerol-3-phosphate O-acyltransferase (EC 2.3.1.51), no gene assigned.
- H2O + 1,2-diisoheptadecanoyl-sn-glycerol 3-phosphate -> Phosphate + H+ + 1,2-Diisoheptadecanoyl-sn-glycerol in the cytosol. isoheptadecanoyl-phosphatidic acid phosphatase (EC 3.1.3.4), no gene assigned.
- ATP + 1,2-Diisoheptadecanoyl-sn-glycerol -> ADP + 1,2-diisoheptadecanoyl-sn-glycerol 3-phosphate in the cytosol. isoheptadecanoyl-Diacylglycerol kinase (EC 2.7.1.107), no gene assigned.
- Glycerol-3-phosphate + fa12coa -> CoA + 1-anteisoheptadecanoyl-sn-glycerol 3-phosphate in the cytosol. anteisoheptadecanoyl-glycerol-3-phosphate O-acyltransferase (EC 2.3.1.15), no gene assigned.
- fa12coa + 1-anteisoheptadecanoyl-sn-glycerol 3-phosphate -> CoA + 1,2-dianteisoheptadecanoyl-sn-glycerol 3-phosphate in the cytosol. anteisoheptadecanoyl-1-acylglycerol-3-phosphate O-acyltransferase (EC 2.3.1.51), no gene assigned.
- H2O + 1,2-dianteisoheptadecanoyl-sn-glycerol 3-phosphate -> Phosphate + H+ + 1,2-Dianteisoheptadecanoyl-sn-glycerol in the cytosol. anteisoheptadecanoyl-phosphatidic acid phosphatase (EC 3.1.3.4), no gene assigned.
- ATP + 1,2-Dianteisoheptadecanoyl-sn-glycerol -> ADP + 1,2-dianteisoheptadecanoyl-sn-glycerol 3-phosphate in the cytosol. anteisoheptadecanoyl-Diacylglycerol kinase (EC 2.7.1.107), no gene assigned.
- Glycerol-3-phosphate + fa1coa -> CoA + 1-isotetradecanoyl-sn-glycerol 3-phosphate in the cytosol. isotetradecanoyl-glycerol-3-phosphate O-acyltransferase (EC 2.3.1.15), no gene assigned.
- fa1coa + 1-isotetradecanoyl-sn-glycerol 3-phosphate -> CoA + 1,2-diisotetradecanoyl-sn-glycerol 3-phosphate in the cytosol. isotetradecanoyl-1-acylglycerol-3-phosphate O-acyltransferase (EC 2.3.1.51), no gene assigned.
- H2O + 1,2-diisotetradecanoyl-sn-glycerol 3-phosphate -> Phosphate + H+ + 1,2-Diisotetradecanoyl-sn-glycerol in the cytosol. isotetradecanoyl-phosphatidic acid phosphatase (EC 3.1.3.4), no gene assigned.
- ATP + 1,2-Diisotetradecanoyl-sn-glycerol -> ADP + 1,2-diisotetradecanoyl-sn-glycerol 3-phosphate in the cytosol. isotetradecanoyl-Diacylglycerol kinase (EC 2.7.1.107), no gene assigned.
- Glycerol-3-phosphate + fa3coa -> CoA + 1-isopentadecanoyl-sn-glycerol 3-phosphate in the cytosol. isopentadecanoyl-glycerol-3-phosphate O-acyltransferase (EC 2.3.1.15), no gene assigned.
- fa3coa + 1-isopentadecanoyl-sn-glycerol 3-phosphate -> CoA + 1,2-diisopentadecanoyl-sn-glycerol 3-phosphate in the cytosol. isopentadecanoyl-1-acylglycerol-3-phosphate O-acyltransferase (EC 2.3.1.51), no gene assigned.
- H2O + 1,2-diisopentadecanoyl-sn-glycerol 3-phosphate -> Phosphate + H+ + 1,2-Diisopentadecanoyl-sn-glycerol in the cytosol. isopentadecanoyl-phosphatidic acid phosphatase (EC 3.1.3.4), no gene assigned.
- ATP + 1,2-Diisopentadecanoyl-sn-glycerol -> ADP + 1,2-diisopentadecanoyl-sn-glycerol 3-phosphate in the cytosol. isopentadecanoyl-Diacylglycerol kinase (EC 2.7.1.107), no gene assigned.
- Glycerol-3-phosphate + fa4coa -> CoA + 1-anteisopentadecanoyl-sn-glycerol 3-phosphate in the cytosol. anteisopentadecanoyl-glycerol-3-phosphate O-acyltransferase (EC 2.3.1.15), no gene assigned.
- fa4coa + 1-anteisopentadecanoyl-sn-glycerol 3-phosphate -> CoA + 1,2-dianteisopentadecanoyl-sn-glycerol 3-phosphate in the cytosol. anteisopentadecanoyl-1-acylglycerol-3-phosphate O-acyltransferase (EC 2.3.1.51), no gene assigned.
- H2O + 1,2-dianteisopentadecanoyl-sn-glycerol 3-phosphate -> Phosphate + H+ + 1,2-Dianteisopentadecanoyl-sn-glycerol in the cytosol. anteisopentadecanoyl-phosphatidic acid phosphatase (EC 3.1.3.4), no gene assigned.
- ATP + 1,2-Dianteisopentadecanoyl-sn-glycerol -> ADP + 1,2-dianteisopentadecanoyl-sn-glycerol 3-phosphate in the cytosol. anteisopentadecanoyl-Diacylglycerol kinase (EC 2.7.1.107), no gene assigned.
- Glycerol-3-phosphate + fa6coa -> CoA + 1-isohexadecanoyl-sn-glycerol 3-phosphate in the cytosol. isohexadecanoyl-glycerol-3-phosphate O-acyltransferase (EC 2.3.1.15), no gene assigned.
- fa6coa + 1-isohexadecanoyl-sn-glycerol 3-phosphate -> CoA + 1,2-diisohexadecanoyl-sn-glycerol 3-phosphate in the cytosol. isohexadecanoyl-1-acylglycerol-3-phosphate O-acyltransferase (EC 2.3.1.51), no gene assigned.
- H2O + 1,2-diisohexadecanoyl-sn-glycerol 3-phosphate -> Phosphate + H+ + 1,2-Diisohexadecanoyl-sn-glycerol in the cytosol. isohexadecanoyl-phosphatidic acid phosphatase (EC 3.1.3.4), no gene assigned.
- ATP + 1,2-Diisohexadecanoyl-sn-glycerol -> ADP + 1,2-diisohexadecanoyl-sn-glycerol 3-phosphate in the cytosol. isohexadecanoyl-Diacylglycerol kinase (EC 2.7.1.107), no gene assigned.
- ATP + CoA + H+ + ocdca -> PPi + AMP + strcoa in the cytosol. fatty-acid-CoA ligase (octadecanoate transport via vectoral Co-A coupling) (EC 6.2.1.3), no gene assigned.
- strcoa + 1-octadecanoyl-sn-glycerol 3-phosphate -> CoA + 1,2-dioctadecanoyl-sn-glycerol 3-phosphate in the cytosol. stearoyl-1-acylglycerol-3-phosphate O-acyltransferase (EC 2.3.1.51), no gene assigned.
- ATP + CoA + H+ + hexadecenoate -> PPi + AMP + Hexadecenoyl-CoA in the cytosol. fatty-acid-CoA ligase (hexadecenoate transport via vectoral Co-A coupling) (EC 6.2.1.3), no gene assigned.
- Myristoyl-CoA + 1-tetradecanoyl-sn-glycerol 3-phosphate -> CoA + 1,2-ditetradecanoyl-sn-glycerol 3-phosphate in the cytosol. myristoyl-1-acylglycerol-3-phosphate O-acyltransferase (EC 2.3.1.51), no gene assigned.
- H2O + 1,2-ditetradecanoyl-sn-glycerol 3-phosphate -> Phosphate + H+ + 1,2-Diacyl-sn-glycerol ditetradecanoyl in the cytosol. Phosphatidate phosphatase (n-C14:0) (EC 3.1.3.4), no gene assigned.
- ATP + 1,2-Diacyl-sn-glycerol ditetradecanoyl -> ADP + 1,2-ditetradecanoyl-sn-glycerol 3-phosphate in the cytosol. diacylglycerol kinase (n-C14:0) (EC 2.7.1.107), no gene assigned.
- ATP + CoA + H+ + octadecenoate -> PPi + AMP + Octadecenoyl-CoA in the cytosol. fatty-acid-CoA ligase (octadecenoate transport via vectoral Co-A coupling) (EC 6.2.1.3), no gene assigned.
- H2O + 1-tetradec-7-enoyl-sn-glycerol 3-phosphate -> H+ + Glycerol-3-phosphate + tetradecenoate in the cytosol. Lysophospholipase L1 (2-acylglycerophosphotidate, n-C14:1) (periplasm) (EC 3.1.1.5), no gene assigned.
- ATP + CoA + H+ + tetradecenoate -> PPi + AMP + Tetradecenoyl-CoA in the cytosol. fatty-acid-CoA ligase (tetradecenoate transport via vectoral Co-A coupling) (EC 6.2.1.3), no gene assigned.
- H2O + 1,2-dioctadec-11-enoyl-sn-glycerol 3-phosphate -> Phosphate + H+ + 1,2-Diacyl-sn-glycerol dioctadec-11-enoyl in the cytosol. Phosphatidate phosphatase (n-C18:1) (EC 3.1.3.4), no gene assigned.
- ATP + 1,2-Diacyl-sn-glycerol dioctadec-11-enoyl -> ADP + 1,2-dioctadec-11-enoyl-sn-glycerol 3-phosphate in the cytosol. diacylglycerol kinase (n-C18:1) (EC 2.7.1.107), no gene assigned.
- H2O + 1,2-ditetradec-7-enoyl-sn-glycerol 3-phosphate -> Phosphate + H+ + 1,2-Diacyl-sn-glycerol ditetradec-7-enoyl in the cytosol. Phosphatidate phosphatase (n-C14:1) (EC 3.1.3.4), no gene assigned.
- ATP + 1,2-Diacyl-sn-glycerol ditetradec-7-enoyl -> ADP + 1,2-ditetradec-7-enoyl-sn-glycerol 3-phosphate in the cytosol. diacylglycerol kinase (n-C14:1) (EC 2.7.1.107), no gene assigned.
- Dodecanoyl-ACP + 1-dodecanoyl-sn-glycerol 3-phosphate -> ACP + 1,2-didodecanoyl-sn-glycerol 3-phosphate in the cytosol. 1-tetradecanoyl-sn-glycerol 3-phosphate O-acyltransferase (n-C12:0) (EC 2.3.1.51), no gene assigned.
- H2O + 1,2-didodecanoyl-sn-glycerol 3-phosphate -> Phosphate + H+ + 1,2-Diacyl-sn-glycerol didodecanoyl in the cytosol. Phosphatidate phosphatase (n-C12:0) (EC 3.1.3.4), no gene assigned.
- ATP + 1,2-Diacyl-sn-glycerol didodecanoyl -> ADP + 1,2-didodecanoyl-sn-glycerol 3-phosphate in the cytosol. diacylglycerol kinase (n-C12:0) (EC 2.7.1.107), no gene assigned.
- H2O + 1-dodecanoyl-sn-glycerol 3-phosphate -> H+ + Glycerol-3-phosphate + ddca in the cytosol. Lysophospholipase L1 (2-acylglycerophosphotidate, n-C12:0) (periplasm) (EC 3.1.1.5), no gene assigned.
- ATP + CoA + H+ + ddca -> PPi + AMP + Lauroyl-CoA in the cytosol. fatty-acid-CoA ligase (dodecanoate transport via vectoral Co-A coupling) (EC 6.2.1.3), no gene assigned.
- H2O + Glycerone-phosphate -> Phosphate + H+ + Glycerone in the cytosol. Glycerone phosphate phosphohydrolase (alkaline optimum) (EC 3.1.3.1), no gene assigned.
- 2 S + Dethiobiotin -> BIOT + H2S in the cytosol. Dethiobiotin:sulfur sulfurtransferase (EC 2.8.1.6), no gene assigned.
- ATP + H+ + BIOT + Apo-[acetyl-CoA carboxylase] -> PPi + AMP + Holo-[acetyl-CoA carboxylase] in the cytosol. Biotin:apo-[acetyl-CoA:carbondioxide ligase (ADP-forming)] ligase (EC 6.3.4.15), no gene assigned.
- 2 S-Adenosyl-L-methionine + 2 H2S + Protein N6-(octanoyl)lysine -> 2 L-Methionine + 2 5'-Deoxyadenosine + Protein N6-(lipoyl)lysine in the cytosol. protein N6-(octanoyl)lysine:sulfur sulfurtransferase (EC 2.8.1.8), no gene assigned.
- S-Adenosyl-L-methionine + Dihydroflavodoxin + [Formate C-acetyltransferase]-glycine <-> L-Methionine + 5'-Deoxyadenosine + Flavodoxin semiquinone + [Formate C-acetyltransferase]-glycin-2-yl radical in the cytosol. Formate acetyltransferase-glycine (EC 1.97.1.4), no gene assigned.
- H2O + L-Methionine + trdox <-> trdrd + L-Methionine (S)-S-oxide in the cytosol. L-methionine:thioredoxin-disulfide S-oxidoreductase (EC 1.8.4.11, 1.8.4.13), no gene assigned.
- APS + trdrd -> AMP + Sulfite + trdox in the cytosol. APSPTi (EC 1.8.4.10), no gene assigned.
- H2O + trdox + Peptide-L-methionine <-> trdrd + Peptide-L-methionine (S)-S-oxide in the cytosol. peptide-L-methionine:thioredoxin-disulfide S-oxidoreductase (EC 1.8.4.11), no gene assigned.
- H2S2O3 + O-Acetyl-L-serine + trdrd -> Acetate + Sulfite + L-Cysteine + trdox in the cytosol. cysteine synthase (Thiosulfate) (EC 4.2.99.8, 2.5.1.47, 2.5.1.49), no gene assigned.
- Glycine + H+ + L-Cysteine + D-Xylulose5-phosphate + O-Acetyl-L-homoserine -> 3 H2O + CO2 + NH3 + Pyruvate + Acetate + GABA + 4-Methyl-5--2-phosphoethyl-thiazole in the cytosol. thiazole phosphate synthesis (xylulose 5-phosphate), yeast-specific, no gene assigned.
- H2O + trdox + Peptide-L-methionine <-> trdrd + Peptide-L-methionine (R)-S-oxide in the cytosol. peptide-methionine:thioredoxin-disulfide S-oxidoreductase (EC 1.8.4.12), no gene assigned.
- trdrd + Ribonucleoside diphosphate -> H2O + 2'-Deoxyribonucleoside diphosphate + trdox in the cytosol. 2'-Deoxyribonucleoside diphosphate:oxidized-thioredoxin (EC 1.17.4.1), no gene assigned.
- Ribonucleoside triphosphate + trdrd -> H2O + 2'-Deoxyribonucleoside triphosphate + trdox in the cytosol. 2'-Deoxyribonucleoside triphosphate:oxydized-thioredoxin (EC 1.17.4.2), no gene assigned.
- NADH + Dulcose -> NAD + 3 H+ + Galactose in the cytosol. D-Galactose:NAD+ 1-oxidoreductase (EC 1.1.1.21), no gene assigned.
- O2 + Galactose -> H2O2 + D-galacto-Hexodialdose in the cytosol. D-Galactose:oxygen 6-oxidoreductase (EC 1.1.3.9), no gene assigned.
- beta D-Galactose <-> Galactose in the cytosol. aldose-1-epimerase (EC 5.1.3.3), no gene assigned.
- NADPH + Dulcose -> NADP + 3 H+ + Galactose in the cytosol. D-Galactose:NADP+ 1-oxidoreductase (EC 1.1.1.21), no gene assigned.
- H2O + sn-glycero-3-Phospho-1-inositol -> Glycerol-3-phosphate + L-Inositol in the cytosol. sn-Glycero-3-phospho-1-inositol glycerophosphohydrolase (EC 3.1.4.44, 3.1.4.46), no gene assigned.
- H2O + S-Ribosylhomocysteine -> D-Ribose + Homocysteine in the cytosol. S-(5-deoxy-D-ribos-5-yl)-L-homocysteine homocysteine-lyase (EC 4.4.1.21), no gene assigned.
- Citrate <-> Isocitrate in the cytosol. citrate hydro-lyase (EC 4.2.1.3), no gene assigned.
- ATP + CELB -> ADP + cellobiose 6-phoshate in the cytosol. ATP:cellobiose 6-phosphotransferase (EC 2.7.1.85), no gene assigned.
- H2O + cellobiose 6-phoshate -> D-Glucose + D-glucose-6-phosphate in the cytosol. 6-Phospho-beta-D-glucosyl-(1,4)-D-gluxose glucohydrolase (EC 3.2.1.86), no gene assigned.
- Maltose + Maltohexaose <-> D-Glucose + Maltoheptaose in the cytosol. Amylomaltase (maltohexaose) (EC 2.4.1.25), no gene assigned.
- ATP + D-Glucose -> ADP + beta-D-Glucose 6-phosphate in the cytosol. Glucokinase (EC 2.7.1.2), no gene assigned.
- H2O + alpha-Methyl-D-glucoside <-> D-Glucose + Methanol in the cytosol. beta-glucosidase (methyl-alpha-D-glucoside) (EC 3.2.1.21), no gene assigned.
- H2O + beta-Methylglucoside <-> D-Glucose + Methanol in the cytosol. beta-glucosidase (EC 3.2.1.21), no gene assigned.
- H2O2 + Methanol -> 2 H2O + Formaldehyde in the cytosol. Hydorogen-peroxide:hydrogen-peroxide oxidoreductase (EC 1.11.1.6, 1.11.1.7), no gene assigned.
- H2O + Protein glutamate methyl ester <-> H+ + Methanol + Protein glutamate in the cytosol. Protein-L-glutamate-O4-methyl-ester acylhydrolase (EC 3.1.1.61), no gene assigned.
- S-Adenosyl-L-methionine + Protein glutamate -> S-Adenosyl-homocysteine + Protein glutamate methyl ester in the cytosol. S-Adenosyl-L-methionine:protein-L-glutamate O-methyltransferase (EC 2.1.1.80), no gene assigned.
- H2O + Lactose-6-phosphate -> Phosphate + H+ + LACT in the cytosol. Lactose 6-phosphate galactohydrolase (EC 3.2.1.23), no gene assigned.
- H2O + LACT -> D-Glucose + Galactose in the cytosol. Lactose galactohydrolase (EC 3.2.1.108, 3.2.1.23), no gene assigned.
- NADH + H+ + 2-Butenoate -> NAD + Butyrate in the cytosol. butanoate:NAD+ delta2-oxidoreductase (EC 1.3.1.31), no gene assigned.
- H2O + Brachiose -> 2 D-Glucose in the cytosol. Isomaltose 6-alpha-D-glucanohydrolase (EC 3.2.1.10), no gene assigned.
- H2O + N-Acetyl-O-acetylneuraminate -> Acetate + H+ + Neu5Ac in the cytosol. N-Acyl-O-acetylneuraminate O-acetylesterase (EC 3.1.1.53), no gene assigned.
- NADH + H+ + 3-Oxo-2-methylpropanoate -> NAD + 3-Hydroxyisobutyrate in the cytosol. 3-Hydroxy-2-methylpropanoate:NAD+ oxidoreductase (EC 1.1.1.31, 1.1.1.35), no gene assigned.
- ATP + Streptomycin -> PPi + 3''-Adenylylstreptomycin in the cytosol. ATP:streptomycin 3''-adenylyltransferase (EC 2.7.7.47), no gene assigned.
- Phosphate + N-D-Ribosylpyrimidine <-> Pyrimidine + Ribose 1-phosphate in the cytosol. Pyrimidine-nucleoside:orthophosphate alpha-D-ribosyltransferase (EC 2.4.2.2), no gene assigned.
- Phosphate + H+ + Nebularine <-> Purine + Ribose 1-phosphate in the cytosol. Purine nucleoside:orthophosphate ribosyltransferase (EC 2.4.2.1), no gene assigned.
- NADPH + H+ + 5-Dehydroshikimate -> NADP + Shikimate in the cytosol. Shikimate:NADP+ 5-oxidoreductase (EC 1.1.1.25), no gene assigned.
- H2O + Allantoin -> H+ + Allantoate in the cytosol. Allantoin amidohydrolase (EC 3.5.2.5), no gene assigned.
- 2 H2O + 2 H+ + Allantoate -> CO2 + 2 NH3 + Ureidoglycolate in the cytosol. allantoate amidohydrolase (EC 3.5.3.9), no gene assigned.
- H2O + NG,NG-Dimethyl-L-arginine -> Citrulline + (CH3)2NH in the cytosol. NG,NG-Dimethyl-L-arginine dimethylamidohydrolase (EC 3.5.3.18), no gene assigned.
- NADH + H+ + 2-Oxopropanal -> NAD + Lactaldehyde in the cytosol. Lactaldehyde:NAD+ 1-oxidoreductase (EC 1.1.1.21), no gene assigned.
- NADPH + H+ + Lactaldehyde -> NADP + 1,2-Propanediol in the cytosol. Propane-1,2-diol:NAD+ 1-oxidoreductase (EC 1.1.1.21), no gene assigned.
- 3 O2 + 2 3-Hydroxyanthranilate -> 3 H2O2 + Cinnavalininate in the cytosol. Hydorogen-peroxide:hydrogen-peroxide oxidoreductase (EC 1.11.1.6), no gene assigned.
- H2O + 3-Lysolecithin -> Carboxylic acid + H+ + Glycerophosphocholine in the cytosol. 2-Acyl-sn-glycero-3-phosphocholine acylhydrolase (EC 3.1.1.5), no gene assigned.
- H2O + Oleate -> (R)-10-Hydroxystearate in the cytosol. (R)-10-Hydroxystearate 10-hydro-lyase (EC 4.2.1.53), no gene assigned.
- H2O + D-O-Phosphoserine -> Phosphate + H+ + D-Serine in the cytosol. D-O-Phosphoserine phosphohydrolase (EC 3.1.3.3), no gene assigned.
- H2O + NAD + 2-Propyn-1-al -> NADH + 2 H+ + Propynoate in the cytosol. 2-Propyn-1-al:NAD+ oxidoreductase (EC 1.2.1.3), no gene assigned.
- dTDPglucose <-> dTDP-galactose in the cytosol. dTDPglucose 4-epimerase (EC 5.1.3.2), no gene assigned.
- 2-Oxo-3-hydroxyisovalerate -> ALCTT in the cytosol. 2-Acetolactate methylmutase (EC 5.4.99.3, 1.1.1.86), no gene assigned.
- H2O + 3'-Ribonucleotide -> Phosphate + H+ + Ribonucleoside in the cytosol. 3'-Ribonucleotide phosphohydrolase (EC 3.1.3.6), no gene assigned.
- (2R,3S)-2,3-Dimethylmalate <-> H2O + Dimethylmaleic acid in the cytosol. (2R,3S)-2,3-dimethylmalate hydro-lyase (dimethylmaleate-forming) (EC 4.2.1.85), no gene assigned.
- H2O + 2',3'-Cyclic nucleotide -> Nucleoside 2'-phosphate in the cytosol. Nucleoside-2',3'-cyclic-phosphate 2'-nucleotidohydrolase (EC 3.1.4.37), no gene assigned.
- H2O + 2',3'-Cyclic nucleotide -> Nucleoside 3'-phosphate in the cytosol. Nucleoside-2',3'-cyclic-phosphate 3'-nucleotidohydrolase (EC 3.1.4.16), no gene assigned.
- H2O + Galactosylglycerol -> Glycerol + Galactose in the cytosol. Galactosylglycerol galactohydrolase (EC 3.2.1.23), no gene assigned.
- NAD + (S,S)-2,3-Butanediol <-> NADH + H+ + (S)-Acetoin in the cytosol. (S,S)-Butane-2,3-diol:NAD+ oxidoreductase (EC 1.1.1.76), no gene assigned.
- H2O + Digalactosylceramide -> Galactose + Cerebroside in the cytosol. Digalactosylceramide galactohydrolase (EC 3.2.1.22), no gene assigned.
- H2O + N-Acetylmuramoyl-Ala <-> L-Alanine + N-Acetyl-D-muramoate in the cytosol. N-Acetylmuramoyl-Ala amidohydrolase (EC 3.5.1.28), no gene assigned.
- H2O + N-Acetylmuramoyl-Ala <-> L-Alanine + N-Acetylmuramate in the cytosol. N-Acetylmuramoyl-Ala amidohydrolase (EC 3.5.1.28), no gene assigned.
- H2O + Globoside -> N-Acetyl-D-chondrosamine + Trihexosylceramide in the cytosol. Trihexosylceramide N-acetylhexosaminohydrolase (EC 3.2.1.52), no gene assigned.
- 3-Phospho-D-erythronate <-> H2O + Phosphoenol-4-deoxy-3-tetrulosonate in the cytosol. 3-Phospho-D-erythronate hydro-lyase (EC 4.2.1.11), no gene assigned.
- NADP + Phosphate + L-Glutamate1-semialdehyde <-> NADPH + L-Glutamyl 1-phosphate in the cytosol. (S)-4-Amino-5-oxopentanoate:NADP+ 5-oxidoreductase (EC 1.2.1.41), no gene assigned.
- NADH + H+ + Androstanolone -> NAD + Androstan-3alpha,17beta-diol in the cytosol. Androstan-3alpha,17beta-diol:NAD+ oxidoreductase (EC 1.1.1.53), no gene assigned.
- H2O + Glycoprotein N-acetyl-D-glucosaminyl-phospho-D-mannose -> N-Acetyl-D-glucosamine + Glycoprotein phospho-D-mannose in the cytosol. Glycoprotein-N-acetyl-D-glucosaminyl-phospho-D-mannose (EC 3.1.4.45), no gene assigned.
- Phosphate + H+ + Lacto-N-biose <-> N-Acetyl-D-glucosamine + D-Galactose 1-phosphate in the cytosol. beta-D-Galactopyranosyl-(13)-N-acetyl-D-hexosamine:phosphate (EC 2.4.1.211), no gene assigned.
- H2O + Glycodeoxycholate <-> Glycine + Deoxycholate in the cytosol. Glycodeoxycholate amidohydrolase (EC 3.5.1.24), no gene assigned.
- H2O + Taurodeoxycholate <-> Taurine + Deoxycholate in the cytosol. Taurodeoxycholate amidohydrolase (EC 3.5.1.24), no gene assigned.
- H2O + 1-Alkenylglycerophosphocholine -> H+ + Glycerophosphocholine + Alkenate in the cytosol. 1-(1-Alkenyl)-sn-glycero-3-phosphocholine acylhydrolase (EC 3.1.1.5), no gene assigned.
- H2O + ATP + Selenomethionine <-> Phosphate + PPi + Se-Adenosylselenomethionine in the cytosol. ATP:L-methione S-adenosyltransferase (EC 2.5.1.6), no gene assigned.
- NADPH + H+ + GDP-4-oxo-L-rhamnose -> NADP + GDP-L-rhamnose in the cytosol. dTDP-6-deoxy-L-mannose:NADP+ 4-oxidoreductase (EC 1.1.1.133), no gene assigned.
- NAD + 5beta-Cholestane-3alpha,7alpha,26-triol <-> NADH + H+ + 3alpha,7alpha-Dihydroxy-5beta-cholestan-26-al in the cytosol. rxn03282 (EC 1.1.1.1), no gene assigned.
- H2O + NAD + 3alpha,7alpha-Dihydroxy-5beta-cholestan-26-al -> NADH + 2 H+ + 3alpha,7alpha-Dihydroxy-5beta-cholestanate in the cytosol. 3alpha,7alpha-Dihydroxy-5beta-cholestan-26-al:NAD+ oxidoreductase (EC 1.2.1.3), no gene assigned.
- H2O + Selenocystathionine <-> NH3 + 2-Oxobutyrate + Selenocysteine in the cytosol. Selenocystathionine Lysteine-lyase (deaminating) (EC 4.4.1.1), no gene assigned.
- 2 H2O + 4 H+ + Bilirubin-bisglucuronoside -> 2 Glucuronate + D-Urobilinogen in the cytosol. Bilirubin beta-diglucuronide glucuronosohydrolase (EC 3.2.1.31), no gene assigned.
- 2 H2O + 6 H+ + Bilirubin-bisglucuronoside + Donor <-> 2 Glucuronate + D-Urobilinogen + Oxidized donor in the cytosol. Bilirubin beta-diglucuronide glucuronosohydrolase (EC 1.-.-.-, 3.2.1.31), no gene assigned.
- ATP + NH3 + Undecaprenyl-diphospho-N-acetylmuramoyl--N-acetylglucosamine-L-ala-D-glu-meso-2-6-diaminopimeloyl-D-ala-D-ala -> ADP + Phosphate + H+ + Undecaprenyl-diphospho-N-acetylmuramoyl-(N-acetylglucosamine)-L-alanyl-D-glutaminyl-meso-2,6-diaminopimeloyl-D-alanyl-D-alanine in the cytosol. Undecaprenyl-diphospho-N-acetylmuramoyl-(N-acetylglucosamine)- (EC 6.3.1.2), no gene assigned.
- H2O + GA1 -> Galactose + GA2 in the cytosol. Gal-beta1->3GalNAc-beta1->4Gal-beta1->4Glc-beta1->1'Cer (EC 3.2.1.23), no gene assigned.
- H2O + GA2 -> N-Acetyl-D-chondrosamine + LacCer in the cytosol. beta-D-Galactosyl-1,4-beta-D-glucosylceramide (EC 3.2.1.52), no gene assigned.
- H2O + GQ1 -> Neu5Ac + GT1b in the cytosol. Acylneuraminyl hydrolase (EC 3.2.1.18), no gene assigned.
- H2O + GT1b -> Neu5Ac + GD1b in the cytosol. rxn03467 (EC 3.2.1.18), no gene assigned.
- trans-3-Chloro-2-propene-1-ol -> 2 H+ + 3-Chloroallyl aldehyde in the cytosol. rxn03548 (EC 1.1.1.1), no gene assigned.
- H2O + 3-Chloroallyl aldehyde -> 3 H+ + cis-3-Chloroacrylic acid in the cytosol. ADPglucose:sn-glycerol-3-phosphate 2-beta-D-glucosyltransferase (EC 1.2.1.3), no gene assigned.
- cis-3-Chloro-2-propene-1-ol -> 2 H+ + 3-Chloroallyl aldehyde in the cytosol. rxn03549 (EC 1.1.1.1), no gene assigned.
- Isopentenyldiphosphate + all-trans-Hexaprenyl diphosphate -> PPi + all-trans-Heptaprenyl diphosphate in the cytosol. trans-hexaprenyltranstransferase (EC 2.5.1.30), no gene assigned.
- NADP + (S)-3-Sulfolactate <-> NADPH + H+ + 3-Sulfopyruvate in the cytosol. (R)-2-Hydroxyacid:NADP+ oxidoreductase (EC 1.1.1.272), no gene assigned.
- NADH + 2 O2 + 2 NO -> NAD + H+ + 2 Nitrate in the cytosol. nitric oxide, NAD(P)H2:oxygen oxidoreductase (EC 1.14.12.17), no gene assigned.
- 2 H+ + 2 Cytochrome c2+ + Nitrate -> H2O + Nitrite + 2 Cytochrome c3+ in the cytosol. Nitrite:(acceptor) oxidoreductase (EC 1.7.99.4), no gene assigned.
- AMP + Cytochrome c3+ + Selenite -> 2 H+ + Cytochrome c2+ + Adenylylselenate in the cytosol. AMP,sulfite:(acceptor) oxidoreductase (EC 1.8.99.2), no gene assigned.
- 2 Cytochrome c2+ + Adenylylselenate -> AMP + 2 Cytochrome c3+ + Selenite in the cytosol. AMP,sulfite:(acceptor) oxidoreductase (EC 1.8.99.2), no gene assigned.
- ATP + Adenylylselenate <-> ADP + H+ + 3'-Phosphoadenylylselenate in the cytosol. ATP:adenylylsulfate 3'-phosphotransferase (EC 2.7.1.25), no gene assigned.
- NADPH + 2 O2 + 2 NO -> NADP + H+ + 2 Nitrate in the cytosol. nitric oxide, NADPH2:oxygen oxidoreductase (EC 1.14.12.17), no gene assigned.
- H2O + O2 + Sarcosine -> H2O2 + Glyoxalate + Methanamine in the cytosol. sarcosine:oxygen oxidoreductase (deaminating) (EC 1.4.3.19), no gene assigned.
- H2O + O2 + N-Ethylglycine -> H2O2 + Glyoxalate + Ethylamine in the cytosol. N-ethylglycine:oxygen oxidoreductase (deaminating) (EC 1.4.3.19), no gene assigned.
- NADPH + H+ + Dehydroferreirin <-> NADP + Ferreirin in the cytosol. ferreirin:NADP+ oxidoreductase (EC 1.3.1.45), no gene assigned.
- NADPH + H+ + CoA-disulfide -> NADP + 2 CoA in the cytosol. CoA:NADP+ oxidoreductase (EC 1.8.1.14), no gene assigned.
- Isopentenyldiphosphate + all trans Decaprenyl diphosphate -> PPi + Bactoprenyl diphosphate in the cytosol. di-trans,poly-cis-decaprenyl-diphosphate:isopentenyl-diphosphate (EC 2.5.1.31), no gene assigned.
- Undecaprenyl-diphospho-N-acetylmuramoyl--N-acetylglucosamine-L-ala-D-glu-meso-2-6-diaminopimeloyl-D-ala-D-ala + two linked disacharide pentapeptide murein units (uncrosslinked, middle of chain) <-> Bactoprenyl diphosphate + three linked disacharide pentapeptide murein units (uncrosslinked, middle of chain) in the cytosol. murein polymerizing transglycosylase 2 (three linked units), no gene assigned.
- three linked disacharide pentapeptide murein units (uncrosslinked, middle of chain) <-> 2 D-Alanine + three disacharide linked murein units (pentapeptide crosslinked tetrapeptide (A2pm->D-ala) tetrapeptide corsslinked tetrapeptide (A2pm->D-ala)) (middle of chain) in the cytosol. murein crosslinking transpeptidase 1A:(A2pm->D-ala) (periplasm), no gene assigned.
- H2O + O2 + D-Alanine -> NH3 + Pyruvate + H2O2 in the cytosol. D-alanine:oxygen oxidoreductase (deaminating) (EC 1.4.3.3, 1.4.3.19), no gene assigned.
- H2O + two disacharide linked murein units, pentapeptide crosslinked tetrapeptide (A2pm->D-ala) (middle of chain) <-> D-Alanine + two disacharide linked murein units, tetrapeptide corsslinked tetrapeptide (A2pm->D-ala) (middle of chain) in the cytosol. murein D,D-carboxypeptidase (murein5px4p) (periplasm) (EC 3.4.16.4), no gene assigned.
- H2O + three disacharide linked murein units (pentapeptide crosslinked tetrapeptide (A2pm->D-ala) tetrapeptide corsslinked tetrapeptide (A2pm->D-ala)) (middle of chain) <-> D-Alanine + three disacharide linked murein units (tetrapeptide crosslinked tetrapeptide (A2pm->D-ala) & tetrapeptide corsslinked tetrapeptide (A2pm->D-ala)) (middle of chain) in the cytosol. murein D,D-carboxypeptidase (murein5px4px4p) (periplasm) (EC 3.4.16.4), no gene assigned.
- H2O + two linked disacharide pentapeptide murein units (uncrosslinked, middle of chain) <-> D-Alanine + two linked disacharide pentapeptide and tetrapeptide murein units (uncrosslinked, middle of chain) in the cytosol. murein D,D-carboxypeptidase (murein5p5p) (periplasm) (EC 3.4.16.4), no gene assigned.
- H2O + two linked disacharide pentapeptide and tetrapeptide murein units (uncrosslinked, middle of chain) <-> D-Alanine + two linked disacharide tetrapeptide murein units (uncrosslinked, middle of chain) in the cytosol. murein D,D-carboxypeptidase (murein5p4p) (periplasm) (EC 3.4.16.4), no gene assigned.
- H2O + two linked disacharide pentapeptide and tripeptide murein units (uncrosslinked, middle of chain) <-> D-Alanine + two linked disacharide tetrapeptide and tripeptide murein units (uncrosslinked, middle of chain) in the cytosol. murein D,D-carboxypeptidase (murein5p3p) (periplasm) (EC 3.4.16.4), no gene assigned.
- H2O + two linked disacharide tetrapeptide murein units (uncrosslinked, middle of chain) <-> D-Alanine + two linked disacharide tetrapeptide and tripeptide murein units (uncrosslinked, middle of chain) in the cytosol. murein L,D-carboxypeptidase (murein4p4p) (periplasm) (EC 3.4.17.13), no gene assigned.
- H2O + two linked disacharide tetrapeptide and tripeptide murein units (uncrosslinked, middle of chain) <-> D-Alanine + two linked disacharide tripeptide murein units (uncrosslinked, middle of chain) in the cytosol. murein L,D-carboxypeptidase (murein4p3p) (periplasm) (EC 3.4.17.13), no gene assigned.
- 45 ATP + 45 D-Alanine + Prenol-45n teichoic acid -> 45 PPi + 45 AMP + Prenol-45n teichoic acid-alanine substituted in the cytosol. D-alanine-poly(phosphoribitol) ligase (EC 6.1.1.13), no gene assigned.
- H2O + two disacharide linked murein units, pentapeptide crosslinked tetrapeptide (A2pm->D-ala) (middle of chain) <-> two linked disacharide pentapeptide and tetrapeptide murein units (uncrosslinked, middle of chain) in the cytosol. murein D,D-endopeptidase (murein5px4p) (periplasm), no gene assigned.
- H2O + 5'-Ribonucleotide -> Phosphate + H+ + Ribonucleoside in the cytosol. 5'-ribonucleotide phosphohydrolase (EC 3.1.3.5), no gene assigned.
- H2O + O2 + Prenyl-L-cysteine -> H2O2 + L-Cysteine + Prenal in the cytosol. S-prenyl-L-cysteine:oxygen oxidoreductase (EC 1.8.3.5), no gene assigned.
- ATP + CoA + H+ + fa1 -> PPi + AMP + fa1coa in the cytosol. FACOAL140(ISO) (EC 6.2.1.3), no gene assigned.
- ATP + CoA + H+ + fa4 -> PPi + AMP + fa4coa in the cytosol. FACOAL150(anteiso) (EC 6.2.1.3), no gene assigned.
- ATP + CoA + H+ + fa3 -> PPi + AMP + fa3coa in the cytosol. FACOAL150(ISO) (EC 6.2.1.3), no gene assigned.
- ATP + CoA + H+ + fa6 -> PPi + AMP + fa6coa in the cytosol. FACOAL160(ISO) (EC 6.2.1.3), no gene assigned.
- ATP + CoA + H+ + fa12 -> PPi + AMP + fa12coa in the cytosol. FACOAL170(anteiso) (EC 6.2.1.3), no gene assigned.
- ATP + CoA + H+ + fa11 -> PPi + AMP + fa11coa in the cytosol. FACOAL170(ISO) (EC 6.2.1.3), no gene assigned.
- H2O2 + 2 Cl- + 2 RH <-> 2 H2O + 2 RCl in the cytosol. Chloride:hydrogen-peroxide oxidoreductase (EC 1.11.1.10), no gene assigned.
- ATP + 3 H+ + RNA <-> PPi + AMP + RNA(circular) in the cytosol. (Ribonucleotide)n:(Ribonucleotide)m ligase(AMP-forming) (EC 6.5.1.3), no gene assigned.
- H2O + Acyl phosphate -> Phosphate + Carboxylic acid + 2 H+ in the cytosol. Acyl phosphate phosphohydrolase (EC 3.6.1.7), no gene assigned.
- H2O + 3-Acylpyruvate -> Pyruvate + Carboxylic acid + H+ in the cytosol. 3-Acylpyruvate acylhydrolase (EC 3.7.1.5), no gene assigned.
- NADH + H+ + Ketone -> NAD + Secondary alcohol in the cytosol. Secondary_alcohol:NAD+ oxidoreductase (EC 1.1.1.1), no gene assigned.
- H2O + Phosphate monoester -> Phosphate + Alcohol + H+ in the cytosol. Orthophosphoric-monoester phosphohydrolase (alkaline optimum) (EC 3.1.3.1, 3.1.3.2), no gene assigned.
- H2O + Carboxylic ester -> Carboxylic acid + Alcohol + H+ in the cytosol. Carboxylic-ester hydrolase (EC 3.1.1.1), no gene assigned.
- 2 S-Adenosyl-L-methionine + S + Dethiobiotin -> 2 L-Methionine + BIOT + 2 5'-Deoxyadenosine in the cytosol. Dethiobiotin:sulfur sulfurtransferase (EC 2.8.1.6), no gene assigned.
- 2 NADH + H+ + L-Histidine -> H2O + 2 NAD + L-Histidinal in the cytosol. L-Histidinal:NAD+ oxidoreductase (EC 1.1.1.23), no gene assigned.
- 2 H2O + Lecithin -> 2 Carboxylic acid + 2 H+ + Glycerophosphocholine in the cytosol. 2-Lysophosphatidylcholine acylhydrolase (EC 3.1.1.5), no gene assigned.
- O2 + (S)-2-Hydroxyacid -> H2O2 + 2-Oxo acid in the cytosol. (S)-2-Hydroxy-acid:oxygen 2-oxidoreductase (EC 1.1.3.15), no gene assigned.
- NADH + NH3 + 2-Oxo acid -> H2O + NAD + alpha-Amino acid in the cytosol. rxn05778 (EC 1.4.1.1, 1.4.1.2, 1.4.1.3, 1.4.1.4, 1.4.1.5, 1.4.1.7, 1.4.1.8, 1.4.1.9, 1.4.1.10, 1.4.1.12, 1.4.1.15, 1.4.1.19, 1.4.1.20), no gene assigned.
- NADPH + NH3 + 2-Oxo acid -> H2O + NADP + alpha-Amino acid in the cytosol. rxn05779 (EC 1.4.1.1, 1.4.1.2, 1.4.1.3, 1.4.1.4, 1.4.1.5, 1.4.1.7, 1.4.1.8, 1.4.1.9, 1.4.1.10, 1.4.1.12, 1.4.1.15, 1.4.1.19, 1.4.1.20), no gene assigned.
- (2R,3S)-2,3-Dimethylmalate -> Pyruvate + Propionate in the cytosol. 2,3-Dimethylmalate pyruvate-lyase (EC 4.1.3.32), no gene assigned.
- H2O + Triglyceride -> Carboxylic acid + H+ + 1,2-Diacyl-sn-glycerol in the cytosol. triacylglycerol acylhydrolase (EC 3.1.1.3, 3.1.1.34, 3.1.1.79), no gene assigned.
- H2O + 1,2-Diacyl-sn-glycerol -> Carboxylic acid + H+ + 2-Glyceride in the cytosol. 1,2-Diacyl-sn-glycerol acylhydrolase (EC 3.1.1.3), no gene assigned.
- NADH + H+ + trans-2,3-Dehydroacyl-[acyl-carrier protein] -> NAD + Acyl-[acyl-carrier protein] in the cytosol. acyl-[acyl-carrier-protein]:NAD+ oxidoreductase (EC 1.3.1.9), no gene assigned.
- H2O + O2 + H+ + RCH2NH2 -> NH3 + H2O2 + RCHO in the cytosol. RCH2NH2:oxygen oxidoreductase(deaminating)(flavin-containing) (EC 1.4.3.4, 1.4.3.6, 1.4.3.21), no gene assigned.
- H2O + NAD + RCHO -> NADH + Carboxylic acid + 2 H+ in the cytosol. Aldehyde:NAD+ oxidoreductase (EC 1.2.1.3), no gene assigned.
- NADH + H+ + Q -> NAD + QH2 in the cytosol. NADH:ubiquinone oxidoreductase (EC 1.6.5.3), no gene assigned.
- H2O + Protein glutamine -> NH3 + Protein glutamate in the cytosol. Protein glutamine amidohydrolase (EC 3.5.1.44), no gene assigned.
- 2 O2 + 2 3-Hydroxyanthranilate -> 2 H2O2 + 2 H+ + Cinnavalininate in the cytosol. Hydorogen-peroxide:hydrogen-peroxide oxidoreductase (EC 1.11.1.6), no gene assigned.
- S-Adenosyl-L-methionine + DNA adenine -> S-Adenosyl-homocysteine + H+ + DNA 6-methylaminopurine in the cytosol. rxn06285 (EC 2.1.1.72), no gene assigned.
- tRNA uridine -> tRNA pseudouridine in the cytosol. tRNA-uridine uracilmutase (EC 5.4.99.12), no gene assigned.